One subsystem of The Consensus Genome-Scale Metabolic Model of Yeast (cumbof/muODE), a genome-scale metabolic model of Saccharomyces cerevisiae S288C: 6 reactions and 3 genes.

1. H+ transport, mitochondrion-mitochondrial membrane
   H+ [mitochondrion] ⇌ H+ [mitochondrial membrane]
   MetaNetX MNXR100765

2. glycerol 3-phosphate transport, mitochondrion-mitochondrial membrane
   glycerol 3-phosphate [mitochondrion] ⇌ glycerol 3-phosphate [mitochondrial membrane]
   MetaNetX MNXR100308

3. CMP transport, mitochondrion-mitochondrial membrane
   CMP [mitochondrion] ⇌ CMP [mitochondrial membrane]
   Genes: RIM2 [YBR192W]
   MetaNetX MNXR96806

4. CTP transport, mitochondrion-mitochondrial membrane
   CTP [mitochondrion] ⇌ CTP [mitochondrial membrane]
   Genes: RIM2 [YBR192W]
   MetaNetX MNXR96946

5. phosphate transport, mitochondrion-mitochondrial membrane
   phosphate [mitochondrion] ⇌ phosphate [mitochondrial membrane]
   Genes: PIC2 [YER053C] or MIR1 [YJR077C]
   MetaNetX MNXR102871

6. diphosphate transport, mitochondrion-mitochondrial membrane
   diphosphate [mitochondrion] ⇌ diphosphate [mitochondrial membrane]
   MetaNetX MNXR103112

Subsystem: Transport [m, mm]